One subsystem of AGORA2 Escherichia coli 0 1288, a genome-scale metabolic model of Escherichia coli 0 1288, version 2.01: 22 reactions and 37 genes.

reaction | equation | compartment | EC | gene rule | PMID
Aminoacetone:Oxygen Oxidoreductase (Deaminating) (Flavin-Containing) | ammonioacetone + H2O + O2 -> Hydrogen peroxide + methylglyoxal + Ammonium | cytosol | 1.4.3.21, 1.4.3.4, 1.4.3.6 | BC06_RS15620 | -
aspartate kinase, irreversible | L-aspartate + ATP -> 4-Phospho-L-aspartate + ADP | cytosol | - | 1005442.3.4284.peg or 1005442.3.4369.peg or 1005442.3.4769.peg | -
aspartate-semialdehyde dehydrogenase | L-Aspartate 4-semialdehyde + NADP+ + phosphate <-> 4-Phospho-L-aspartate + H+ + NADPH | cytosol | 1.2.1.11 | 1005442.3.2454_2.peg or 1005442.3.3626_2.peg | -
choline dehydrogenase | Choline + NAD+ -> betaine aldehyde + H+ + NADH | cytosol | 1.1.1.-, 1.1.1.1 | BC06_RS20860 or (BC06_RS16215 or BC06_RS20770 or BC06_RS04480 or BC06_RS15225 or WP_000700809.1 or BC06_RS00855 or WP_000737339.1) | -
betaine-aldehyde dehydrogenase | betaine aldehyde + H2O + NAD+ -> glycine betaine + 2 H+ + NADH | cytosol | 1.2.1.8 | BC06_RS20855 | -
betaine-aldehyde dehydrogenase | betaine aldehyde + H2O + NADP+ -> glycine betaine + 2 H+ + NADPH | cytosol | 1.2.1.8 | BC06_RS20855 | -
homoserine dehydrogenase (NADH) | L-homoserine + NAD+ <-> L-Aspartate 4-semialdehyde + H+ + NADH | cytosol | 1.1.1.3 | 1005442.3.4284_1.peg or 1005442.3.4769_1.peg | -
homoserine dehydrogenase (NADPH) | L-homoserine + NADP+ <-> L-Aspartate 4-semialdehyde + H+ + NADPH | cytosol | 1.1.1.3 | 1005442.3.4284.peg or 1005442.3.4769.peg | -
homoserine kinase | ATP + L-homoserine -> ADP + H+ + O-phosphonato-L-homoserine(2-) | cytosol | 2.7.1.39 | 1005442.3.4768_6.peg | -
Threonine Synthase | H2O + O-phosphonato-L-homoserine(2-) -> phosphate + L-threonine | cytosol | 4.2.3.1 | 1005442.3.4767.peg | -
Threonine aldolase | L-threonine -> Acetaldehyde + Glycine | cytosol | - | 1005442.3.824.peg | -
glycine-cleavage complex | Glycine + H+ + Lipoylprotein -> S-Aminomethyldihydrolipoylprotein + CO2 | cytosol | 1.4.4.2 | BC06_RS08080 | -
glycine cleavage complex | S-Aminomethyldihydrolipoylprotein + 5,6,7,8-Tetrahydrofolate -> Dihydrolipolprotein + 5,10-Methylenetetrahydrofolate + Ammonium | cytosol | 2.1.2.10 | (BC06_RS08070 and BC06_RS08075) or (BC06_RS09950 or WP_001028614.1) | -
glycine-cleavage complex | Dihydrolipolprotein + NAD+ -> H+ + Lipoylprotein + NADH | cytosol | 1.8.1.4 | BC06_RS21735 or (BC06_RS08080 and BC06_RS08075) or (unknown gene and BC06_RS08075 and unknown gene) | -
Glycine Hydroxymethyltransferase, Reversible | L-serine + 5,6,7,8-Tetrahydrofolate <-> Glycine + H2O + 5,10-Methylenetetrahydrofolate | cytosol | 2.1.2.1 | 1005442.3.2717.peg | -
glycine C-acetyltransferase | Acetyl-CoA + Glycine <-> L-2-amino-3-oxobutanoic acid + CoA | cytosol | 2.3.1.29 | 1005442.3.3177_5.peg or 1005442.3.3951_4.peg | -
L-threonine dehydrogenase | NAD+ + L-threonine -> L-2-amino-3-oxobutanoic acid + H+ + NADH | cytosol | 1.1.1.103 | 1005442.3.3950.peg | -
L-Threonine Deaminase | L-threonine -> 2-Oxobutanoate + Ammonium | cytosol | 4.3.1.19 | 1005442.3.3315_2.peg or 1005442.3.4112_3.peg | -
O-carbamoyl-L-serine ammonia-lyase (decarboxylating; pyruvate-forming) | H2O + H+ + O-Carbamoyl-L-serine <-> CO2 + 2 Ammonium + Pyruvate | cytosol | - | WP_000626404.1 | -
Phosphoserine Transaminase | 3-phosphonatooxypyruvate(3-) + L-glutamate -> 2-Oxoglutarate + O-Phospho-L-serine | cytosol | 2.6.1.52 | 1005442.3.862_2.peg | -
Phosphoserine Phosphatase (L-Serine) | H2O + O-Phospho-L-serine -> phosphate + L-serine | cytosol | 3.1.3.3 | 1005442.3.4758_4.peg | -
d_Serine deaminase | D-serine -> Ammonium + Pyruvate | cytosol | 4.3.1.18 | WP_000426427.1 or BC06_RS10795 | -

Genes: BC06_RS15620, 1005442.3.2454_2.peg, 1005442.3.3626_2.peg, 1005442.3.4284.peg, 1005442.3.4369.peg, 1005442.3.4769.peg, BC06_RS20855, BC06_RS20860, BC06_RS16215, BC06_RS20770, BC06_RS04480, BC06_RS15225, WP_000700809.1, BC06_RS00855, WP_000737339.1, BC06_RS08080, BC06_RS08070, BC06_RS08075, BC06_RS09950, WP_001028614.1, BC06_RS21735, 1005442.3.2717.peg, 1005442.3.3177_5.peg, 1005442.3.3951_4.peg, 1005442.3.4284_1.peg, 1005442.3.4769_1.peg, 1005442.3.4768_6.peg, WP_000626404.1, 1005442.3.862_2.peg, 1005442.3.4758_4.peg, WP_000426427.1, BC06_RS10795, 1005442.3.824.peg, 1005442.3.3950.peg, 1005442.3.3315_2.peg, 1005442.3.4112_3.peg, 1005442.3.4767.peg

Subsystem: Glycine, serine, alanine, and threonine metabolism